Listeria_monocytogenes_FSL_R2_561 (opencobra/cobratoolbox): Butanoate metabolism
Organism: Listeria monocytogenes
5 reactions and 3 genes.

1. Acetyl-CoA:acetoacetyl-CoA transferase, reversible
   Acetoacetyl-CoA + acetate <-> Acetyl-CoA + acetoacetate  (cytosol)
   Genes: 393126.8.peg.2260

2. acetoin dehydrogenase complex
   Coenzyme A + Nicotinamide adenine dinucleotide + (R)-Acetoin <-> proton + Acetyl-CoA + acetaldehyde + Nicotinamide adenine dinucleotide - reduced  (cytosol)

3. Acetyl-CoA:butyrate-CoA transferase, reversible
   acetate + Butanoyl-CoA <-> Acetyl-CoA + butyrate  (cytosol)
   Genes: 393126.8.peg.2260

4. Butyrate kinase, reversible, EC 2.7.2.7
   ATP + butyrate <-> ADP + Butanoyl phosphate  (cytosol)
   Genes: 393126.8.peg.1447

5. acetolactate decarboxylase, EC 4.1.1.5
   proton + (S)-2-Acetolactate -> carbon dioxide + (R)-Acetoin  (cytosol)
   Genes: 393126.8.peg.2078